GCA_003269275.1 (dienerlab/2026_strain_course): methylerythritol phosphate pathway I
Organism: an organism or community that the file does not name
14 reactions and 8 genes.

1. CTP: 2-C-Methyl-D-erythritol 4-phosphate cytidylyltransferase (rxn03907_c0), EC 2.7.7.60
   CTP + 2-C-methyl-D-erythritol4-phosphate <-> PPi + 4--cytidine5-diphospho-2-C-methyl-D-erythritol  (cytosol)
   KEGG R05633; MetaNetX MNXR96807

2. ATP:4-(Cytidine 5'-diphospho)-2-C-methyl-D-erythritol 2-phosphotransferase (rxn03908_c0), EC 2.7.1.148
   ATP + 4--cytidine5-diphospho-2-C-methyl-D-erythritol -> H+ + ADP + 2-phospho-4--cytidine5-diphospho-2-C-methyl-D-erythritol  (cytosol)
   Genes: QLTS01000005_1_117
   KEGG R05634; MetaNetX MNXR96558

3. 2-Phospho-4-(cytidine 5'-diphospho)-2-C-methyl-D-erythritol CMP-lyase (cyclizing) (rxn03910_c0), EC 4.6.1.12
   2-phospho-4--cytidine5-diphospho-2-C-methyl-D-erythritol -> CMP + 2-C-methyl-D-erythritol2-4-cyclodiphosphate  (cytosol)
   Genes: QLTS01000001_1_636
   KEGG R05637; MetaNetX MNXR101424

4. 2C-methyl-D-erythritol 2,4 cyclodiphosphate dehydratase (rxn05293_c0), EC 1.17.7.3
   H+ + NADH + 2-C-methyl-D-erythritol2-4-cyclodiphosphate -> H2O + NAD + 1-Hydroxy-2-methyl-2-butenyl 4-diphosphate  (cytosol)
   Genes: QLTS01000001_1_190

5. isopentenyl-diphosphate:NAD(P)+ oxidoreductase (rxn04113_c0), EC 1.17.7.4
   H+ + NADPH + 1-Hydroxy-2-methyl-2-butenyl 4-diphosphate -> H2O + NADP + Isopentenyldiphosphate  (cytosol)
   Genes: QLTS01000001_1_110

6. Isopentenyl-diphosphate delta3-delta2-isomerase (rxn00830_c0), EC 5.3.3.2
   Isopentenyldiphosphate <-> DMAPP  (cytosol)
   Genes: QLTS01000001_1_109
   KEGG R01123; MetaNetX MNXR100796

7. 1-hydroxy-2-methyl-2-(E)-butenyl 4-diphosphate reductase (dmpp) (rxn08352_c0), EC 1.17.7.4
   H2O + NAD + DMAPP -> H+ + NADH + 1-Hydroxy-2-methyl-2-butenyl 4-diphosphate  (cytosol)
   Genes: QLTS01000001_1_110

8. dimethyallyl diphosphate:NADP+ oxidoreductase (rxn04996_c0), EC 1.17.7.4
   H+ + NADPH + 1-Hydroxy-2-methyl-2-butenyl 4-diphosphate -> H2O + NADP + DMAPP  (cytosol)
   Genes: QLTS01000001_1_110

9. isopentenyl-diphosphate:NAD+ oxidoreductase (rxn08756_c0), EC 1.17.7.4
   H+ + NADH + 1-Hydroxy-2-methyl-2-butenyl 4-diphosphate -> H2O + NAD + Isopentenyldiphosphate  (cytosol)
   Genes: QLTS01000001_1_110

10. (E)-4-hydroxy-3-methylbut-2-enyl-diphosphate synthase (rxn26477_c0), EC 1.17.7.3
   2 H+ + 2-C-methyl-D-erythritol2-4-cyclodiphosphate + 2 Reducedferredoxin -> H2O + 1-Hydroxy-2-methyl-2-butenyl 4-diphosphate + 2 Oxidizedferredoxin  (cytosol)
   Genes: QLTS01000001_1_190

11. 1-Deoxy-D-xylulose-5-phosphate pyruvate-lyase (carboxylating) (rxn03909_c0), EC 2.2.1.7
   H+ + Pyruvate + Glyceraldehyde3-phosphate -> CO2 + 1-deoxy-D-xylulose5-phosphate  (cytosol)
   Genes: QLTS01000001_1_273
   KEGG R05636; MetaNetX MNXR97831

12. 1-Deoxy-D-xylulose-5-phosphate isomeroreductase (rxn03958_c0), EC 1.1.1.267
   NADP + 2-C-methyl-D-erythritol4-phosphate <-> H+ + NADPH + 1-deoxy-D-xylulose5-phosphate  (cytosol)
   Genes: QLTS01000001_1_192
   KEGG R05688; MetaNetX MNXR97830

13. dTDP-4-amino-4,6-dideoxy-D-glucose acetyltransferase (rxn11409_c0), EC 2.3.1.39
   Acetyl-CoA + dTDP-4-amino-4,6-dideoxy-D-galactose -> H+ + CoA + dTDP-4-acetamido-4,6-dideoxy-D-galactose  (cytosol)
   Genes: QLTS01000001_1_471 or QLTS01000001_1_636
   KEGG R10142; MetaNetX MNXR104757

14. Isopentenyl phosphate isomerase (rxn13773_c0), EC 5.3.3.2
   Isopentenyl phosphate <-> DMAP  (cytosol)
   Genes: QLTS01000001_1_109

Genes: QLTS01000001_1_109, QLTS01000005_1_117, QLTS01000001_1_273, QLTS01000001_1_636, QLTS01000001_1_192, QLTS01000001_1_110, QLTS01000001_1_190, QLTS01000001_1_471